A KEGG organism pathway
Organism: Winkia neuii subsp. anitrata (Prokaryotes > Bacteria > Actinomycetota > Winkia)
Projected from a reference pathway through KEGG orthologs, so not all of it need apply to this organism.
Only part of this genome's gene assignments is listed here.

Reaction sequence 1
1) alpha-D-Glucose => alpha-D-Glucose 6-phosphate. Polyphosphate + alpha-D-Glucose <=> Polyphosphate + alpha-D-Glucose 6-phosphate (R02189, EC 2.7.1.63). Catalysed by polyphosphate glucokinase: PIG85_02965, PIG85_04760.
2) alpha-D-Glucose 6-phosphate => D-Glucose 1-phosphate. D-Glucose 1-phosphate <=> alpha-D-Glucose 6-phosphate (R00959, EC 5.4.2.2). Catalysed by phosphoglucomutase: pgm (PIG85_09275).
3) D-Glucose 1-phosphate => UDP-glucose. UTP + D-Glucose 1-phosphate <=> Diphosphate + UDP-glucose (R00289, EC 2.7.7.9). Catalysed by UTP--glucose-1-phosphate uridylyltransferase: PIG85_06320.

Reaction sequence 2
1) UDP-N-acetyl-alpha-D-glucosamine <=> UDP-N-acetyl-D-mannosamine (R00420, EC 5.1.3.14). Catalysed by UDP-N-acetylglucosamine 2-epimerase (non-hydrolysing): wecB (PIG85_02700), wecB (PIG85_07815).
2) UDP-N-acetyl-D-mannosamine => UDP-N-acetyl-D-mannosaminouronate. UDP-N-acetyl-D-mannosamine + 2 NAD+ + H2O <=> UDP-N-acetyl-D-mannosaminouronate + 2 NADH + 2 H+ (R03317, EC 1.1.1.336). Catalysed by UDP-N-acetyl-D-mannosaminuronic acid dehydrogenase: wecC (PIG85_02705).

Reaction sequence 3
1) UDP-glucose <=> UDP-alpha-D-galactose (R00291, EC 5.1.3.2). Catalysed by UDP-glucose 4-epimerase: galE (PIG85_03480).
2) UDP-alpha-D-galactose <=> UDP-alpha-D-galactofuranose (R00505, EC 5.4.99.9). Catalysed by UDP-galactopyranose mutase: glf (PIG85_03575).

Reaction sequence 4 (genes listed for only part of it)
1) D-Fructose 6-phosphate => D-Glucosamine 6-phosphate. L-Glutamine + D-Fructose 6-phosphate <=> L-Glutamate + D-Glucosamine 6-phosphate (R00768, EC 2.6.1.16). Catalysed by glutamine---fructose-6-phosphate transaminase (isomerizing): glmS (PIG85_03190).
2) D-Glucosamine 6-phosphate => alpha-D-Glucosamine 1-phosphate. alpha-D-Glucosamine 1-phosphate <=> D-Glucosamine 6-phosphate (R02060, EC 5.4.2.10). Catalysed by phosphoglucosamine mutase: glmM (PIG85_03180).
3) alpha-D-Glucosamine 1-phosphate => N-Acetyl-alpha-D-glucosamine 1-phosphate. Reaction R05332.
4) N-Acetyl-alpha-D-glucosamine 1-phosphate => UDP-N-acetyl-alpha-D-glucosamine. Reaction R00416.
5) UDP-N-acetyl-alpha-D-glucosamine => UDP-N-acetyl-3-(1-carboxyvinyl)-D-glucosamine. Phosphoenolpyruvate + UDP-N-acetyl-alpha-D-glucosamine <=> UDP-N-acetyl-3-(1-carboxyvinyl)-D-glucosamine + Orthophosphate (R00660, EC 2.5.1.7). Catalysed by UDP-N-acetylglucosamine 1-carboxyvinyltransferase: murA (PIG85_07110).
6) UDP-N-acetyl-3-(1-carboxyvinyl)-D-glucosamine => UDP-N-acetylmuramate. UDP-N-acetylmuramate + NAD+ <=> UDP-N-acetyl-3-(1-carboxyvinyl)-D-glucosamine + NADH + H+ (R03191, EC 1.3.1.98). Catalysed by UDP-N-acetylmuramate dehydrogenase: PIG85_08245. Alternatively: UDP-N-acetylmuramate + NADP+ <=> UDP-N-acetyl-3-(1-carboxyvinyl)-D-glucosamine + NADPH + H+ (R03192, EC 1.3.1.98). Catalysed by UDP-N-acetylmuramate dehydrogenase: PIG85_08245.

Reaction sequence 5 (genes listed for only part of it)
1) D-Fructose 6-phosphate <=> D-Mannose 6-phosphate. D-Mannose 6-phosphate <=> D-Fructose 6-phosphate (R00772, EC 5.3.1.8). Catalysed by mannose-6-phosphate isomerase: manA (PIG85_03625).
2) D-Mannose 6-phosphate <=> D-Mannose 1-phosphate (R01818, EC 5.4.2.8). Catalysed by phosphomannomutase: PIG85_09990.
3) D-Mannose 1-phosphate => GDP-mannose. Reaction R00885.

Further reactions
- D-Glucose 1-phosphate => dTDP-glucose. dTTP + D-Glucose 1-phosphate <=> Diphosphate + dTDP-glucose (R02328, EC 2.7.7.24). Catalysed by glucose-1-phosphate thymidylyltransferase: PIG85_02185.
- UDP-2-acetamido-3-amino-2,3-dideoxy-alpha-D-glucuronate => UDP-2,3-diacetamido-2,3-dideoxy-alpha-D-glucuronate. Acetyl-CoA + UDP-2-acetamido-3-amino-2,3-dideoxy-alpha-D-glucuronate <=> CoA + UDP-2,3-diacetamido-2,3-dideoxy-alpha-D-glucuronate (R10100, EC 2.3.1.201). Catalysed by UDP-2-acetamido-3-amino-2,3-dideoxy-glucuronate N-acetyltransferase: PIG85_03505.
- alpha-D-Galactose => alpha-D-Galactose 1-phosphate. ATP + alpha-D-Galactose <=> ADP + alpha-D-Galactose 1-phosphate (R01092, EC 2.7.1.6). Catalysed by galactokinase: PIG85_02190, galK (PIG85_03340).
- D-Glucose 1-phosphate => ADP-glucose. ATP + D-Glucose 1-phosphate <=> Diphosphate + ADP-glucose (R00948, EC 2.7.7.27). Catalysed by glucose-1-phosphate adenylyltransferase: glgC (PIG85_04975).
- alpha-D-Glucose 6-phosphate <=> D-Fructose 6-phosphate (R13199, EC 5.3.1.9). Catalysed by glucose-6-phosphate isomerase: pgi (PIG85_03280).
- UDP-L-arabinose <=> UDP-L-arabinofuranose (R09009, EC 5.4.99.9). Catalysed by UDP-galactopyranose mutase: glf.
- D-Fructose => D-Fructose 6-phosphate. ATP + D-Fructose <=> ADP + D-Fructose 6-phosphate (R00760, EC 2.7.1.4). Catalysed by fructokinase: PIG85_08555.

Name of this pathway: Biosynthesis of nucleotide sugars - Winkia neuii subsp. anitrata
KEGG pathway wne01250
Class: Pathway map

Modules complete in this genome
- UDP-Glc biosynthesis, Glc => UDP-Glc (M00549)
- UDP-ManNAcA biosynthesis, UDP-GlcNAc => UDP-ManNAcA (M01014)
- UDP-Galf biosynthesis, UDP-Glc => UDP-Galf (M01004)
